AGORA2 Escherichia coli O157 H7 str EC4009: Urea cycle
Organism: Escherichia coli O157 H7 str EC4009
7 reactions and 10 genes.

1. N-acetylglutamate synthase, EC 2.3.1.1
   Acetyl-CoA + L-glutamate → N-acetyl-L-glutamate(2-) + CoA + H+  (cytosol)
   Genes: 702430.3.3966_1.peg

2. Acetylornithine deacetylase, reversible, EC 3.5.1.14, 3.5.1.16
   N(2)-acetyl-L-ornithine + H2O ⇌ Acetate + Ornithine  (cytosol)
   Genes: 702430.3.1686.peg or 702430.3.4305_10.peg or 702430.3.610.peg or 702430.3.906.peg

3. ornithine carbamoyltransferase, EC 2.1.3.3
   Carbamoyl phosphate + Ornithine ⇌ L-citrulline + H+ + phosphate  (cytosol)
   Genes: 702430.3.3344_21.peg

4. Ornithine Decarboxylase, EC 4.1.1.17
   H+ + Ornithine → CO2 + Putrescine  (cytosol)
   Genes: EC4009_RS0118695 or EC4009_RS0119180

5. Spermidine Synthase, EC 2.5.1.16
   S-Adenosylmethioninamine + Putrescine → 5-Methylthioadenosine + H+ + Spermidine  (cytosol)
   Genes: EC4009_RS0115580

6. N-acetyl-g-glutamyl-phosphate reductase, EC 1.2.1.38
   2-acetamido-5-oxopentanoate + NADP+ + phosphate ⇌ N-acetyl-L-gamma-glutamyl phosphate(3-) + H+ + NADPH  (cytosol)
   Genes: 702430.3.3771.peg

7. L-Glutamate 5-Semialdehyde Dehydratase (Spontaneous)
   L-Glutamate 5-semialdehyde → 1-Pyrroline-5-carboxylate + H2O + H+  (cytosol)

Genes: 702430.3.3966_1.peg, 702430.3.1686.peg, 702430.3.4305_10.peg, 702430.3.610.peg, 702430.3.906.peg, 702430.3.3771.peg, 702430.3.3344_21.peg, EC4009_RS0118695, EC4009_RS0119180, EC4009_RS0115580